A KEGG organism pathway
Organism: Leclercia sp. W6 (Prokaryotes > Bacteria > Enterobacteria > Leclercia)
Derived from the reference map by orthology, which does not show that the pathway is active here.

[Reaction sequence 1]
1) Ascorbate => L-Ascorbate 6-phosphate. Protein N(pi)-phospho-L-histidine + Ascorbate <=> Protein histidine + L-Ascorbate 6-phosphate (R07671, EC 2.7.1.194). Catalysed by ascorbate PTS system EIIA or EIIAB component: cmtB (DVA43_13150), DVA43_15605; ascorbate PTS system EIIB component: DVA43_13155, DVA43_15610, DVA43_17790; ascorbate PTS system EIIC component: DVA43_13160, DVA43_15615, DVA43_17785.
2) L-Ascorbate 6-phosphate => 3-Dehydro-L-gulonate 6-phosphate. L-Ascorbate 6-phosphate + H2O <=> 3-Dehydro-L-gulonate 6-phosphate (R07677, EC 3.1.1.-). Catalysed by L-ascorbate 6-phosphate lactonase: DVA43_15620.
3) 3-Dehydro-L-gulonate 6-phosphate => L-Xylulose 5-phosphate. 3-Dehydro-L-gulonate 6-phosphate + H+ <=> L-Xylulose 5-phosphate + CO2 (R07125, EC 4.1.1.85). Catalysed by 3-dehydro-L-gulonate-6-phosphate decarboxylase: DVA43_15600.
4) L-Xylulose 5-phosphate => L-Ribulose 5-phosphate. L-Ribulose 5-phosphate <=> L-Xylulose 5-phosphate (R03244, EC 5.1.3.22). Catalysed by L-ribulose-5-phosphate 3-epimerase: DVA43_15595.
5) L-Ribulose 5-phosphate <=> D-Xylulose 5-phosphate (R05850, EC 5.1.3.4). Catalysed by L-ribulose-5-phosphate 4-epimerase: araD (DVA43_14190), DVA43_15590.

[Reaction sequence 2]
1) UDP-glucose => UDP-glucuronate. UDP-glucose + H2O + 2 NAD+ <=> UDP-glucuronate + 2 NADH + 2 H+ (R00286, EC 1.1.1.22). Catalysed by UDPglucose 6-dehydrogenase: DVA43_02860.
2) UDP-glucuronate <=> UDP-D-galacturonate (R01385, EC 5.1.3.6). Catalysed by UDP-glucuronate 4-epimerase: DVA43_02865.

[Further reactions]
* D-Glucuronolactone <=> D-Glucarate. D-Glucuronolactone + NAD+ + 2 H2O <=> D-Glucarate + NADH + H+ (R02957, EC 1.2.1.3). Catalysed by aldehyde dehydrogenase (NAD+): DVA43_15005.
* D-Glucarate <=> 5-Dehydro-4-deoxy-D-glucarate. D-Glucarate <=> 5-Dehydro-4-deoxy-D-glucarate + H2O (R02752, EC 4.2.1.40). Catalysed by glucarate dehydratase: gudD (DVA43_23175).
* 2,5-Dioxopentanoate <=> 2-Oxoglutarate. 2,5-Dioxopentanoate + NADP+ + H2O <=> 2-Oxoglutarate + NADPH + H+ (R00264, EC 1.2.1.3). Catalysed by aldehyde dehydrogenase (NAD+): DVA43_15005.
* 5-Dehydro-4-deoxy-D-glucarate <=> 2-Hydroxy-3-oxopropanoate + Pyruvate. 5-Dehydro-4-deoxy-D-glucarate <=> Pyruvate + 2-Hydroxy-3-oxopropanoate (R02754, EC 4.1.2.20). Catalysed by 2-dehydro-3-deoxyglucarate aldolase: DVA43_20985.
* 2-Hydroxy-3-oxopropanoate + Pyruvate <=> 2-Dehydro-3-deoxy-D-glucarate (R03277, EC 4.1.2.20). Catalysed by 2-dehydro-3-deoxyglucarate aldolase: DVA43_20985.
* D-Glucarate <=> 2-Dehydro-3-deoxy-D-glucarate. D-Glucarate <=> 2-Dehydro-3-deoxy-D-glucarate + H2O (R08056, EC 4.2.1.40). Catalysed by glucarate dehydratase: gudD.
* D-Galactarate <=> 5-Dehydro-4-deoxy-D-glucarate. D-Galactarate <=> 5-Dehydro-4-deoxy-D-glucarate + H2O (R05608, EC 4.2.1.42). Catalysed by galactarate dehydratase: garD (DVA43_20975).

Name of this pathway: Ascorbate and aldarate metabolism - Leclercia sp. W6
KEGG pathway ley00053
Class: Metabolism > Carbohydrate metabolism

[Modules complete in this genome]
* Ascorbate degradation, ascorbate => D-xylulose-5P (M00550)
* UDP-GlcA/GalA biosynthesis, UDP-Glc => UDP-GlcA => UDP-GalA (M00999)
